# Metabolic pathways - Providencia alcalifaciens (part 2 of 8)
KEGG pathway pala01100
Organism: Providencia alcalifaciens (Prokaryotes > Bacteria > Enterobacteria > Providencia)
Genes are placed on KEGG's reference pathway by orthology. The organism may not use every step.

Pentose phosphate pathway (Pentose phosphate cycle) (module M00004, complete in this genome):
3. 6-Phospho-D-gluconate <=> D-Ribulose 5-phosphate. 6-Phospho-D-gluconate + NADP+ <=> D-Ribulose 5-phosphate + CO2 + NADPH + H+ (R01528, EC 1.1.1.44). Catalysed by 6-phosphogluconate dehydrogenase: gnd (CO695_15465), CO695_18030. Alternatively: 6-Phospho-D-gluconate + NAD+ <=> D-Ribulose 5-phosphate + CO2 + NADH + H+ (R10221, EC 1.1.1.343). Catalysed by 6-phosphogluconate dehydrogenase: gnd, CO695_18030.
4. D-Ribulose 5-phosphate <=> D-Xylulose 5-phosphate (R01529, EC 5.1.3.1). Catalysed by ribulose-phosphate 3-epimerase: CO695_04345.
5. From the product of step 3: D-Ribulose 5-phosphate <=> D-Ribose 5-phosphate. D-Ribose 5-phosphate <=> D-Ribulose 5-phosphate (R01056, EC 5.3.1.6). Catalysed by ribose 5-phosphate isomerase A: CO695_10145.
6. D-Ribose 5-phosphate + D-Xylulose 5-phosphate <=> Sedoheptulose 7-phosphate + D-Glyceraldehyde 3-phosphate. Sedoheptulose 7-phosphate + D-Glyceraldehyde 3-phosphate <=> D-Ribose 5-phosphate + D-Xylulose 5-phosphate (R01641, EC 2.2.1.1). Catalysed by transketolase: tkt (CO695_01095).
7. Sedoheptulose 7-phosphate + D-Glyceraldehyde 3-phosphate <=> D-Erythrose 4-phosphate + D-Fructose 6-phosphate (R08575, EC 2.2.1.2). Catalysed by transaldolase: tal (CO695_01625).
8. D-Erythrose 4-phosphate + D-Xylulose 5-phosphate <=> D-Fructose 6-phosphate + D-Glyceraldehyde 3-phosphate. D-Fructose 6-phosphate + D-Glyceraldehyde 3-phosphate <=> D-Erythrose 4-phosphate + D-Xylulose 5-phosphate (R01067, EC 2.2.1.1). Catalysed by transketolase: tkt.
9. D-Fructose 6-phosphate <=> alpha-D-Glucose 6-phosphate. alpha-D-Glucose 6-phosphate <=> D-Fructose 6-phosphate (R13199, EC 5.3.1.9). Catalysed by glucose-6-phosphate isomerase: CO695_02705.
10. alpha-D-Glucose 6-phosphate <=> beta-D-Glucose 6-phosphate (R02739, EC 5.1.3.15, 5.3.1.9). Catalysed by glucose-6-phosphate 1-epimerase: CO695_14055; glucose-6-phosphate isomerase: CO695_02705.

Valine/isoleucine biosynthesis, pyruvate => valine / 2-oxobutanoate => isoleucine (module M00019, complete in this genome):
1. Pyruvate <=> (S)-2-Acetolactate. (S)-2-Acetolactate + CO2 <=> 2 Pyruvate (R00226, EC 2.2.1.6). Catalysed by acetolactate synthase I/II/III large subunit: ilvB (CO695_02155), CO695_05655, CO695_09920; acetolactate synthase I/III small subunit: CO695_02150, CO695_09925; acetolactate synthase II small subunit: CO695_05660.
2. (S)-2-Acetolactate <=> 3-Hydroxy-3-methyl-2-oxobutanoic acid (R05071, EC 1.1.1.86). Catalysed by ketol-acid reductoisomerase: CO695_05685.
3. 3-Hydroxy-3-methyl-2-oxobutanoic acid => (R)-2,3-Dihydroxy-3-methylbutanoate. (R)-2,3-Dihydroxy-3-methylbutanoate + NADP+ <=> 3-Hydroxy-3-methyl-2-oxobutanoic acid + NADPH + H+ (R04440, EC 1.1.1.86). Catalysed by ketol-acid reductoisomerase: CO695_05685.
* Alternative to steps 2-3: (S)-2-Acetolactate => (R)-2,3-Dihydroxy-3-methylbutanoate. (R)-2,3-Dihydroxy-3-methylbutanoate + NADP+ <=> (S)-2-Acetolactate + NADPH + H+ (R04439, EC 1.1.1.86). Catalysed by ketol-acid reductoisomerase: CO695_05685.
4. (R)-2,3-Dihydroxy-3-methylbutanoate <=> 3-Methyl-2-oxobutanoic acid. (R)-2,3-Dihydroxy-3-methylbutanoate <=> 3-Methyl-2-oxobutanoic acid + H2O (R04441, EC 4.2.1.9). Catalysed by dihydroxy-acid dehydratase: CO695_05670.
5. 3-Methyl-2-oxobutanoic acid <=> L-Valine. L-Valine + 2-Oxoglutarate <=> 3-Methyl-2-oxobutanoic acid + L-Glutamate (R01214, EC 2.6.1.42). Catalysed by branched-chain amino acid aminotransferase: CO695_05665.
6. New starting compound: 2-Oxobutanoate <=> (S)-2-Aceto-2-hydroxybutanoate. Pyruvate + 2-Oxobutanoate <=> (S)-2-Aceto-2-hydroxybutanoate + CO2 (R08648, EC 2.2.1.6). Catalysed by acetolactate synthase I/II/III large subunit: ilvB, CO695_05655, CO695_09920; acetolactate synthase I/III small subunit: CO695_02150, CO695_09925; acetolactate synthase II small subunit: CO695_05660.
7. (S)-2-Aceto-2-hydroxybutanoate <=> (R)-3-Hydroxy-3-methyl-2-oxopentanoate (R05069, EC 1.1.1.86). Catalysed by ketol-acid reductoisomerase: CO695_05685.
8. (R)-3-Hydroxy-3-methyl-2-oxopentanoate => (R)-2,3-Dihydroxy-3-methylpentanoate. (R)-2,3-Dihydroxy-3-methylpentanoate + NADP+ <=> (R)-3-Hydroxy-3-methyl-2-oxopentanoate + NADPH + H+ (R05068, EC 1.1.1.86). Catalysed by ketol-acid reductoisomerase: CO695_05685.
9. (R)-2,3-Dihydroxy-3-methylpentanoate <=> (S)-3-Methyl-2-oxopentanoic acid. (R)-2,3-Dihydroxy-3-methylpentanoate <=> (S)-3-Methyl-2-oxopentanoic acid + H2O (R05070, EC 4.2.1.9). Catalysed by dihydroxy-acid dehydratase: CO695_05670.
10. (S)-3-Methyl-2-oxopentanoic acid <=> L-Isoleucine. L-Isoleucine + 2-Oxoglutarate <=> (S)-3-Methyl-2-oxopentanoic acid + L-Glutamate (R02199, EC 2.6.1.42). Catalysed by branched-chain amino acid aminotransferase: CO695_05665.

Heme biosynthesis, plants and bacteria, glutamate => heme (module M00121, complete in this genome):
1. L-Glutamate <=> L-Glutamyl-tRNA(Glu). tRNA(Glu) + L-Glutamate + ATP <=> L-Glutamyl-tRNA(Glu) + Diphosphate + AMP (R05578, EC 6.1.1.17). Catalysed by glutamyl-tRNA synthetase: CO695_11380.
2. L-Glutamyl-tRNA(Glu) <=> (S)-4-Amino-5-oxopentanoate. L-Glutamyl-tRNA(Glu) + NADPH + H+ <=> (S)-4-Amino-5-oxopentanoate + tRNA(Glu) + NADP+ (R04109, EC 1.2.1.70). Catalysed by glutamyl-tRNA reductase: CO695_15420.
3. (S)-4-Amino-5-oxopentanoate <=> 5-Aminolevulinate. 5-Aminolevulinate <=> (S)-4-Amino-5-oxopentanoate (R02272, EC 5.4.3.8). Catalysed by glutamate-1-semialdehyde 2,1-aminomutase: hemL (CO695_09255).
4. 5-Aminolevulinate <=> Porphobilinogen. 2 5-Aminolevulinate <=> Porphobilinogen + 2 H2O (R00036, EC 4.2.1.24). Catalysed by porphobilinogen synthase: CO695_14345.
5. Porphobilinogen <=> Hydroxymethylbilane. 4 Porphobilinogen + H2O <=> Hydroxymethylbilane + 4 Ammonia (R00084, EC 2.5.1.61). Catalysed by hydroxymethylbilane synthase: CO695_05820.
6. Hydroxymethylbilane <=> Uroporphyrinogen III. Hydroxymethylbilane <=> Uroporphyrinogen III + H2O (R03165, EC 4.2.1.75). Catalysed by uroporphyrinogen-III synthase: CO695_05815.
7. Uroporphyrinogen III <=> Coproporphyrinogen III. Uroporphyrinogen III <=> Coproporphyrinogen III + 4 CO2 (R03197, EC 4.1.1.37). Catalysed by uroporphyrinogen decarboxylase: CO695_02835.
8. Coproporphyrinogen III <=> Protoporphyrinogen IX. Coproporphyrinogen III + Oxygen <=> Protoporphyrinogen IX + 2 CO2 + 2 H2O (R03220, EC 1.3.3.3). Catalysed by coproporphyrinogen III oxidase: CO695_11275. Alternatively: Coproporphyrinogen III + 2 S-Adenosyl-L-methionine <=> Protoporphyrinogen IX + 2 CO2 + 2 L-Methionine + 2 5'-Deoxyadenosine (R06895, EC 1.3.98.3). Catalysed by oxygen-independent coproporphyrinogen III oxidase: hemN (CO695_03555).
9. Protoporphyrinogen IX <=> Protoporphyrin. Protoporphyrinogen IX + 3 Quinone <=> Protoporphyrin + 3 Hydroquinone (R09489, EC 1.3.5.3). Catalysed by menaquinone-dependent protoporphyrinogen oxidase: CO695_01970.
10. Protoporphyrin <=> Heme. Protoporphyrin + Fe2+ <=> Heme + 2 H+ (R00310, EC 4.98.1.1). Catalysed by protoporphyrin/coproporphyrin ferrochelatase: CO695_09390.

Histidine biosynthesis, PRPP => histidine (module M00026, complete in this genome):
1. 5-Phospho-alpha-D-ribose 1-diphosphate <=> 1-(5-Phospho-D-ribosyl)-ATP. 1-(5-Phospho-D-ribosyl)-ATP + Diphosphate <=> ATP + 5-Phospho-alpha-D-ribose 1-diphosphate (R01071, EC 2.4.2.17). Catalysed by ATP phosphoribosyltransferase: CO695_17970.
2. 1-(5-Phospho-D-ribosyl)-ATP <=> Phosphoribosyl-AMP. 1-(5-Phospho-D-ribosyl)-ATP + H2O <=> Phosphoribosyl-AMP + Diphosphate (R04035, EC 3.6.1.31). Catalysed by phosphoribosyl-AMP cyclohydrolase / phosphoribosyl-ATP pyrophosphohydrolase: CO695_18005.
3. Phosphoribosyl-AMP <=> 5-(5-Phospho-D-ribosylaminoformimino)-1-(5-phosphoribosyl)-imidazole-4-carboxamide. Phosphoribosyl-AMP + H2O <=> 5-(5-Phospho-D-ribosylaminoformimino)-1-(5-phosphoribosyl)-imidazole-4-carboxamide (R04037, EC 3.5.4.19). Catalysed by phosphoribosyl-AMP cyclohydrolase / phosphoribosyl-ATP pyrophosphohydrolase: CO695_18005.
4. 5-(5-Phospho-D-ribosylaminoformimino)-1-(5-phosphoribosyl)-imidazole-4-carboxamide <=> N-(5'-Phospho-D-1'-ribulosylformimino)-5-amino-1-(5''-phospho-D-ribosyl)-4-imidazolecarboxamide (R04640, EC 5.3.1.16). Catalysed by phosphoribosylformimino-5-aminoimidazole carboxamide ribotide isomerase: hisA (CO695_17995).
5. N-(5'-Phospho-D-1'-ribulosylformimino)-5-amino-1-(5''-phospho-D-ribosyl)-4-imidazolecarboxamide <=> D-erythro-1-(Imidazol-4-yl)glycerol 3-phosphate. N-(5'-Phospho-D-1'-ribulosylformimino)-5-amino-1-(5''-phospho-D-ribosyl)-4-imidazolecarboxamide + L-Glutamine <=> D-erythro-1-(Imidazol-4-yl)glycerol 3-phosphate + 1-(5'-Phosphoribosyl)-5-amino-4-imidazolecarboxamide + L-Glutamate (R04558, EC 4.3.2.10). Catalysed by imidazole glycerol-phosphate synthase subunit HisF: hisF (CO695_18000); imidazole glycerol-phosphate synthase subunit HisH: hisH (CO695_17990).
6. D-erythro-1-(Imidazol-4-yl)glycerol 3-phosphate <=> 3-(Imidazol-4-yl)-2-oxopropyl phosphate. D-erythro-1-(Imidazol-4-yl)glycerol 3-phosphate <=> 3-(Imidazol-4-yl)-2-oxopropyl phosphate + H2O (R03457, EC 4.2.1.19). Catalysed by imidazoleglycerol-phosphate dehydratase / histidinol-phosphatase: CO695_17985.
7. 3-(Imidazol-4-yl)-2-oxopropyl phosphate <=> L-Histidinol phosphate. L-Histidinol phosphate + 2-Oxoglutarate <=> 3-(Imidazol-4-yl)-2-oxopropyl phosphate + L-Glutamate (R03243, EC 2.6.1.9). Catalysed by histidinol-phosphate aminotransferase: CO695_13225, CO695_17980.
8. L-Histidinol phosphate <=> L-Histidinol. L-Histidinol phosphate + H2O <=> L-Histidinol + Orthophosphate (R03013, EC 3.1.3.15). Catalysed by imidazoleglycerol-phosphate dehydratase / histidinol-phosphatase: CO695_17985.
9. L-Histidinol <=> L-Histidinal. L-Histidinol + NAD+ <=> L-Histidinal + NADH + H+ (R03012, EC 1.1.1.23). Catalysed by histidinol dehydrogenase: hisD (CO695_17975).
10. L-Histidinal <=> L-Histidine. L-Histidinal + H2O + NAD+ <=> L-Histidine + NADH + H+ (R01163, EC 1.1.1.23). Catalysed by histidinol dehydrogenase: hisD.

Glycolysis (Embden-Meyerhof pathway), glucose => pyruvate (module M00001, complete in this genome):
1. alpha-D-Glucose <=> alpha-D-Glucose 6-phosphate. Polyphosphate + alpha-D-Glucose <=> Polyphosphate + alpha-D-Glucose 6-phosphate (R02189, EC 2.7.1.63). Catalysed by polyphosphate glucokinase: CO695_15470.
2. alpha-D-Glucose 6-phosphate <=> D-Fructose 6-phosphate. Reaction R13199 (CO695_02705), as in step 9 of module M00004.
3. D-Fructose 6-phosphate <=> D-Fructose 1,6-bisphosphate. ATP + D-Fructose 6-phosphate <=> ADP + D-Fructose 1,6-bisphosphate (R00756, EC 2.7.1.11). Catalysed by 6-phosphofructokinase 1: pfkA (CO695_05105).
4. D-Fructose 1,6-bisphosphate <=> Glycerone phosphate + D-Glyceraldehyde 3-phosphate (R01068, EC 4.1.2.13). Catalysed by fructose-bisphosphate aldolase, class II: CO695_01080.
5. Glycerone phosphate <=> D-Glyceraldehyde 3-phosphate. D-Glyceraldehyde 3-phosphate <=> Glycerone phosphate (R01015, EC 5.3.1.1). Catalysed by triosephosphate isomerase (TIM): CO695_05120.
6. D-Glyceraldehyde 3-phosphate <=> 3-Phospho-D-glyceroyl phosphate. D-Glyceraldehyde 3-phosphate + Orthophosphate + NAD+ <=> 3-Phospho-D-glyceroyl phosphate + NADH + H+ (R01061, EC 1.2.1.12). Catalysed by glyceraldehyde 3-phosphate dehydrogenase (phosphorylating): CO695_14060.
7. 3-Phospho-D-glyceroyl phosphate <=> 3-Phospho-D-glycerate. ATP + 3-Phospho-D-glycerate <=> ADP + 3-Phospho-D-glyceroyl phosphate (R01512, EC 2.7.2.3). Catalysed by phosphoglycerate kinase: pgk (CO695_01085).
8. 3-Phospho-D-glycerate <=> 2-Phospho-D-glycerate. 2-Phospho-D-glycerate <=> 3-Phospho-D-glycerate (R01518, EC 5.4.2.11). Catalysed by 2,3-bisphosphoglycerate-dependent phosphoglycerate mutase: CO695_18370; 2,3-bisphosphoglycerate-dependent phosphoglycerate mutase: CO695_01690.
9. 2-Phospho-D-glycerate <=> Phosphoenolpyruvate. 2-Phospho-D-glycerate <=> Phosphoenolpyruvate + H2O (R00658, EC 4.2.1.11). Catalysed by enolase 1/2/3: CO695_09300.
10. Phosphoenolpyruvate <=> Pyruvate. ATP + Pyruvate <=> ADP + Phosphoenolpyruvate (R00200, EC 2.7.1.40). Catalysed by pyruvate kinase: pyk (CO695_15150), CO695_15880.

Lysine biosynthesis, succinyl-DAP pathway, aspartate => lysine (module M00016, complete in this genome):
1. L-Aspartate <=> 4-Phospho-L-aspartate. ATP + L-Aspartate <=> ADP + 4-Phospho-L-aspartate (R00480, EC 2.7.2.4). Catalysed by aspartate kinase: CO695_02710; bifunctional aspartokinase / homoserine dehydrogenase 1: CO695_01660; bifunctional aspartokinase / homoserine dehydrogenase 2: metL (CO695_05225).
2. 4-Phospho-L-aspartate <=> L-Aspartate 4-semialdehyde. L-Aspartate 4-semialdehyde + Orthophosphate + NADP+ <=> 4-Phospho-L-aspartate + NADPH + H+ (R02291, EC 1.2.1.11). Catalysed by aspartate-semialdehyde dehydrogenase: asd (CO695_04670).
3. L-Aspartate 4-semialdehyde <=> (2S,4S)-4-Hydroxy-2,3,4,5-tetrahydrodipicolinate. L-Aspartate 4-semialdehyde + Pyruvate <=> (2S,4S)-4-Hydroxy-2,3,4,5-tetrahydrodipicolinate + H2O (R10147, EC 4.3.3.7). Catalysed by 4-hydroxy-tetrahydrodipicolinate synthase: CO695_13450, dapA (CO695_15345).
4. (2S,4S)-4-Hydroxy-2,3,4,5-tetrahydrodipicolinate <=> 2,3,4,5-Tetrahydrodipicolinate. 2,3,4,5-Tetrahydrodipicolinate + NAD+ + H2O <=> (2S,4S)-4-Hydroxy-2,3,4,5-tetrahydrodipicolinate + NADH + H+ (R04198, EC 1.17.1.8). Catalysed by 4-hydroxy-tetrahydrodipicolinate reductase: CO695_01545. Alternatively: 2,3,4,5-Tetrahydrodipicolinate + NADP+ + H2O <=> (2S,4S)-4-Hydroxy-2,3,4,5-tetrahydrodipicolinate + NADPH + H+ (R04199, EC 1.17.1.8). Catalysed by 4-hydroxy-tetrahydrodipicolinate reductase: CO695_01545.
5. 2,3,4,5-Tetrahydrodipicolinate <=> N-Succinyl-2-L-amino-6-oxoheptanedioate. Succinyl-CoA + 2,3,4,5-Tetrahydrodipicolinate + H2O <=> CoA + N-Succinyl-2-L-amino-6-oxoheptanedioate (R04365, EC 2.3.1.117). Catalysed by 2,3,4,5-tetrahydropyridine-2,6-dicarboxylate N-succinyltransferase: dapD (CO695_08680).
6. N-Succinyl-2-L-amino-6-oxoheptanedioate <=> N-Succinyl-LL-2,6-diaminoheptanedioate. N-Succinyl-LL-2,6-diaminoheptanedioate + 2-Oxoglutarate <=> N-Succinyl-2-L-amino-6-oxoheptanedioate + L-Glutamate (R04475, EC 2.6.1.17). Catalysed by acetylornithine/N-succinyldiaminopimelate aminotransferase: CO695_03125.
7. N-Succinyl-LL-2,6-diaminoheptanedioate <=> LL-2,6-Diaminoheptanedioate. N-Succinyl-LL-2,6-diaminoheptanedioate + H2O <=> Succinate + LL-2,6-Diaminoheptanedioate (R02734, EC 3.5.1.18). Catalysed by succinyl-diaminopimelate desuccinylase: CO695_13520.
8. LL-2,6-Diaminoheptanedioate <=> meso-2,6-Diaminoheptanedioate (R02735, EC 5.1.1.7). Catalysed by diaminopimelate epimerase: CO695_05840.
9. meso-2,6-Diaminoheptanedioate <=> L-Lysine. meso-2,6-Diaminoheptanedioate <=> L-Lysine + CO2 (R00451, EC 4.1.1.20). Catalysed by diaminopimelate decarboxylase: CO695_00425.

Methionine biosynthesis, aspartate => homoserine => methionine (module M00017, complete in this genome):
1. L-Aspartate <=> 4-Phospho-L-aspartate. Reaction R00480 (CO695_02710, CO695_01660, metL), as in step 1 of module M00016.
2. 4-Phospho-L-aspartate <=> L-Aspartate 4-semialdehyde. Reaction R02291 (asd), as in step 2 of module M00016.
3. L-Aspartate 4-semialdehyde <=> L-Homoserine. L-Homoserine + NAD+ <=> L-Aspartate 4-semialdehyde + NADH + H+ (R01773, EC 1.1.1.3). Catalysed by bifunctional aspartokinase / homoserine dehydrogenase 1: CO695_01660; bifunctional aspartokinase / homoserine dehydrogenase 2: metL. Alternatively: L-Homoserine + NADP+ <=> L-Aspartate 4-semialdehyde + NADPH + H+ (R01775, EC 1.1.1.3). Catalysed by bifunctional aspartokinase / homoserine dehydrogenase 1: CO695_01660; bifunctional aspartokinase / homoserine dehydrogenase 2: metL.
4. L-Homoserine <=> O-Succinyl-L-homoserine. Succinyl-CoA + L-Homoserine <=> CoA + O-Succinyl-L-homoserine (R01777, EC 2.3.1.46). Catalysed by homoserine O-succinyltransferase/O-acetyltransferase: CO695_02780.
5. O-Succinyl-L-homoserine <=> L-Cystathionine. O-Succinyl-L-homoserine + L-Cysteine <=> L-Cystathionine + Succinate (R03260, EC 2.5.1.48). Catalysed by cystathionine gamma-synthase: CO695_05220.
6. From the product of step 3: L-Homoserine <=> O-Phospho-L-homoserine. ATP + L-Homoserine <=> ADP + O-Phospho-L-homoserine (R01771, EC 2.7.1.39). Catalysed by homoserine kinase: CO695_01655.
7. O-Phospho-L-homoserine <=> L-Cystathionine. Reaction R13363. No gene is listed for this step.
8. L-Cystathionine <=> L-Homocysteine. L-Cystathionine + H2O <=> L-Homocysteine + Ammonia + Pyruvate (R01286, EC 4.4.1.13). Catalysed by cysteine-S-conjugate beta-lyase: CO695_01520.
9. L-Homocysteine <=> L-Methionine. 5-Methyltetrahydrofolate + L-Homocysteine <=> Tetrahydrofolate + L-Methionine (R00946, EC 2.1.1.13). Catalysed by 5-methyltetrahydrofolate--homocysteine methyltransferase: CO695_02730. Alternatively: 5-Methyltetrahydropteroyltri-L-glutamate + L-Homocysteine <=> Tetrahydropteroyltri-L-glutamate + L-Methionine (R04405, EC 2.1.1.14). Catalysed by 5-methyltetrahydropteroyltriglutamate--homocysteine methyltransferase: CO695_02110, CO695_10430.

Riboflavin biosynthesis, plants and bacteria, GTP => riboflavin/FMN/FAD (module M00125, complete in this genome):
1. GTP <=> 2,5-Diamino-6-(5-phospho-D-ribosylamino)pyrimidin-4(3H)-one. GTP + 4 H2O <=> Formate + 2,5-Diamino-6-(5-phospho-D-ribosylamino)pyrimidin-4(3H)-one + 2 Orthophosphate (R00425, EC 3.5.4.25). Catalysed by GTP cyclohydrolase II: ribA (CO695_14350).
2. 2,5-Diamino-6-(5-phospho-D-ribosylamino)pyrimidin-4(3H)-one <=> 5-Amino-6-(5'-phosphoribosylamino)uracil. 2,5-Diamino-6-(5-phospho-D-ribosylamino)pyrimidin-4(3H)-one + H2O <=> 5-Amino-6-(5'-phosphoribosylamino)uracil + Ammonia (R03459, EC 3.5.4.26). Catalysed by diaminohydroxyphosphoribosylaminopyrimidine deaminase / 5-amino-6-(5-phosphoribosylamino)uracil reductase: ribD (CO695_01390).
3. 5-Amino-6-(5'-phosphoribosylamino)uracil <=> 5-Amino-6-(5'-phospho-D-ribitylamino)uracil. 5-Amino-6-(5'-phospho-D-ribitylamino)uracil + NADP+ <=> 5-Amino-6-(5'-phosphoribosylamino)uracil + NADPH + H+ (R03458, EC 1.1.1.193). Catalysed by diaminohydroxyphosphoribosylaminopyrimidine deaminase / 5-amino-6-(5-phosphoribosylamino)uracil reductase: ribD.
4. 5-Amino-6-(5'-phospho-D-ribitylamino)uracil <=> 5-Amino-6-(1-D-ribitylamino)uracil. 5-Amino-6-(5'-phospho-D-ribitylamino)uracil + H2O <=> 5-Amino-6-(1-D-ribitylamino)uracil + Orthophosphate (R07280, EC 3.1.3.104). Catalysed by FMN hydrolase / 5-amino-6-(5-phospho-D-ribitylamino)uracil phosphatase: CO695_05855.
5. New starting compound: D-Ribulose 5-phosphate <=> L-3,4-Dihydroxybutan-2-one 4-phosphate. D-Ribulose 5-phosphate <=> L-3,4-Dihydroxybutan-2-one 4-phosphate + Formate (R07281, EC 4.1.99.12). Catalysed by 3,4-dihydroxy 2-butanone 4-phosphate synthase: ribB (CO695_08040).
6. 5-Amino-6-(1-D-ribitylamino)uracil + L-3,4-Dihydroxybutan-2-one 4-phosphate <=> 6,7-Dimethyl-8-(D-ribityl)lumazine. 5-Amino-6-(1-D-ribitylamino)uracil + L-3,4-Dihydroxybutan-2-one 4-phosphate <=> 6,7-Dimethyl-8-(D-ribityl)lumazine + 2 H2O + Orthophosphate (R04457, EC 2.5.1.78). Catalysed by 6,7-dimethyl-8-ribityllumazine synthase: CO695_01385.
7. 6,7-Dimethyl-8-(D-ribityl)lumazine <=> Riboflavin. 2 6,7-Dimethyl-8-(D-ribityl)lumazine <=> Riboflavin + 5-Amino-6-(1-D-ribitylamino)uracil (R00066, EC 2.5.1.9). Catalysed by riboflavin synthase: CO695_15855.
8. Riboflavin <=> FMN. ATP + Riboflavin <=> ADP + FMN (R00549, EC 2.7.1.26). Catalysed by riboflavin kinase / FMN adenylyltransferase: CO695_01570.
9. FMN <=> FAD. ATP + FMN <=> Diphosphate + FAD (R00161, EC 2.7.7.2). Catalysed by riboflavin kinase / FMN adenylyltransferase: CO695_01570.

KDO2-lipid A biosynthesis, Raetz pathway, LpxL-LpxM type (module M00060, complete in this genome):
1. UDP-N-acetyl-alpha-D-glucosamine <=> UDP-3-O-(3-hydroxytetradecanoyl)-N-acetylglucosamine. (3R)-3-Hydroxytetradecanoyl-[acyl-carrier protein] + UDP-N-acetyl-alpha-D-glucosamine <=> Acyl-carrier protein + UDP-3-O-(3-hydroxytetradecanoyl)-N-acetylglucosamine (R04567, EC 2.3.1.129). Catalysed by UDP-N-acetylglucosamine acyltransferase: CO695_08755.
2. UDP-3-O-(3-hydroxytetradecanoyl)-N-acetylglucosamine <=> UDP-3-O-(3-hydroxytetradecanoyl)-D-glucosamine. UDP-3-O-(3-hydroxytetradecanoyl)-N-acetylglucosamine + H2O <=> UDP-3-O-(3-hydroxytetradecanoyl)-D-glucosamine + Acetate (R04587, EC 3.5.1.108). Catalysed by UDP-3-O-[3-hydroxymyristoyl] N-acetylglucosamine deacetylase: lpxC (CO695_10010).
3. UDP-3-O-(3-hydroxytetradecanoyl)-D-glucosamine <=> UDP-2,3-bis(3-hydroxytetradecanoyl)glucosamine. UDP-3-O-(3-hydroxytetradecanoyl)-D-glucosamine + (3R)-3-Hydroxytetradecanoyl-[acyl-carrier protein] <=> UDP-2,3-bis(3-hydroxytetradecanoyl)glucosamine + Acyl-carrier protein (R04550, EC 2.3.1.191). Catalysed by UDP-3-O-[3-hydroxymyristoyl] glucosamine N-acyltransferase: lpxD (CO695_08745).
4. UDP-2,3-bis(3-hydroxytetradecanoyl)glucosamine <=> Lipid X. UDP-2,3-bis(3-hydroxytetradecanoyl)glucosamine + H2O <=> UMP + Lipid X (R04549, EC 3.6.1.54). Catalysed by UDP-2,3-diacylglucosamine hydrolase: lpxH (CO695_09530).
5. UDP-2,3-bis(3-hydroxytetradecanoyl)glucosamine + Lipid X <=> Lipid A disaccharide. UDP-2,3-bis(3-hydroxytetradecanoyl)glucosamine + Lipid X <=> UDP + Lipid A disaccharide (R04606, EC 2.4.1.182). Catalysed by lipid-A-disaccharide synthase: CO695_08760.
6. Lipid A disaccharide <=> 2,3,2'3'-Tetrakis(3-hydroxytetradecanoyl)-D-glucosaminyl-1,6-beta-D-glucosamine 1,4'-bisphosphate. ATP + Lipid A disaccharide <=> ADP + 2,3,2'3'-Tetrakis(3-hydroxytetradecanoyl)-D-glucosaminyl-1,6-beta-D-glucosamine 1,4'-bisphosphate (R04657, EC 2.7.1.130). Catalysed by tetraacyldisaccharide 4'-kinase: CO695_17390.
7. 2,3,2'3'-Tetrakis(3-hydroxytetradecanoyl)-D-glucosaminyl-1,6-beta-D-glucosamine 1,4'-bisphosphate <=> 3-Deoxy-D-manno-octulosonyl-lipid IV(A). 2,3,2'3'-Tetrakis(3-hydroxytetradecanoyl)-D-glucosaminyl-1,6-beta-D-glucosamine 1,4'-bisphosphate + CMP-3-deoxy-D-manno-octulosonate <=> 3-Deoxy-D-manno-octulosonyl-lipid IV(A) + CMP (R04658, EC 2.4.99.12). Catalysed by 3-deoxy-D-manno-octulosonic-acid transferase: CO695_04920.
8. 3-Deoxy-D-manno-octulosonyl-lipid IV(A) <=> KDO2-lipid IVA. 3-Deoxy-D-manno-octulosonyl-lipid IV(A) + CMP-3-deoxy-D-manno-octulosonate <=> KDO2-lipid IVA + CMP (R05074, EC 2.4.99.13). Catalysed by 3-deoxy-D-manno-octulosonic-acid transferase: CO695_04920.
9. KDO2-lipid IVA <=> Lauroyl-KDO2-lipid IV(A). Reaction R05146. No gene is listed for this step.
10. Lauroyl-KDO2-lipid IV(A) <=> KDO2-lipid A. Tetradecanoyl-[acp] + Lauroyl-KDO2-lipid IV(A) <=> KDO2-lipid A + Acyl-carrier protein (R05075, EC 2.3.1.243). Catalysed by lauroyl-Kdo2-lipid IVA myristoyltransferase: msbB (CO695_15180).

Menaquinone biosynthesis, chorismate (+ polyprenyl-PP) => menaquinol (module M00116, complete in this genome):
1. Chorismate <=> Isochorismate (R01717, EC 5.4.4.2). Catalysed by menaquinone-specific isochorismate synthase: CO695_11850.
2. Isochorismate <=> 2-Succinyl-5-enolpyruvyl-6-hydroxy-3-cyclohexene-1-carboxylate. Isochorismate + 2-Oxoglutarate <=> 2-Succinyl-5-enolpyruvyl-6-hydroxy-3-cyclohexene-1-carboxylate + CO2 (R08165, EC 2.2.1.9). Catalysed by 2-succinyl-5-enolpyruvyl-6-hydroxy-3-cyclohexene-1-carboxylate synthase: CO695_11855.
3. 2-Succinyl-5-enolpyruvyl-6-hydroxy-3-cyclohexene-1-carboxylate <=> (1R,6R)-6-Hydroxy-2-succinylcyclohexa-2,4-diene-1-carboxylate. 2-Succinyl-5-enolpyruvyl-6-hydroxy-3-cyclohexene-1-carboxylate <=> (1R,6R)-6-Hydroxy-2-succinylcyclohexa-2,4-diene-1-carboxylate + Pyruvate (R08166, EC 4.2.99.20). Catalysed by 2-succinyl-6-hydroxy-2,4-cyclohexadiene-1-carboxylate synthase: CO695_11860.
4. (1R,6R)-6-Hydroxy-2-succinylcyclohexa-2,4-diene-1-carboxylate <=> 2-Succinylbenzoate. 2-Succinylbenzoate + H2O <=> (1R,6R)-6-Hydroxy-2-succinylcyclohexa-2,4-diene-1-carboxylate (R04031, EC 4.2.1.113). Catalysed by o-succinylbenzoate synthase: CO695_11870.
5. 2-Succinylbenzoate <=> 2-Succinylbenzoyl-CoA. ATP + 2-Succinylbenzoate + CoA <=> AMP + Diphosphate + 2-Succinylbenzoyl-CoA (R04030, EC 6.2.1.26). Catalysed by o-succinylbenzoate---CoA ligase: CO695_11875.
6. 2-Succinylbenzoyl-CoA <=> 1,4-Dihydroxy-2-naphthoyl-CoA. 2-Succinylbenzoyl-CoA <=> 1,4-Dihydroxy-2-naphthoyl-CoA + H2O (R07263, EC 4.1.3.36). Catalysed by naphthoate synthase: CO695_11865.
7. 1,4-Dihydroxy-2-naphthoyl-CoA <=> 1,4-Dihydroxy-2-naphthoate. 1,4-Dihydroxy-2-naphthoyl-CoA + H2O <=> 1,4-Dihydroxy-2-naphthoate + CoA (R07262, EC 3.1.2.28). Catalysed by 1,4-dihydroxy-2-naphthoyl-CoA hydrolase: CO695_15925.
8. 1,4-Dihydroxy-2-naphthoate + all-trans-Polyprenyl diphosphate <=> Demethylmenaquinol. all-trans-Polyprenyl diphosphate + 1,4-Dihydroxy-2-naphthoate <=> Demethylmenaquinol + Diphosphate + CO2 (R10757, EC 2.5.1.74). Catalysed by 1,4-dihydroxy-2-naphthoate polyprenyltransferase: CO695_05170.
9. Demethylmenaquinol <=> Menaquinol. Demethylmenaquinol + S-Adenosyl-L-methionine <=> Menaquinol + S-Adenosyl-L-homocysteine (R09736, EC 2.1.1.163). Catalysed by demethylmenaquinone methyltransferase / 2-methoxy-6-polyprenyl-1,4-benzoquinol methylase: CO695_02045.

Ubiquinone biosynthesis, prokaryotes, chorismate (+ polyprenyl-PP) => ubiquinol (module M00117, complete in this genome):
1. Chorismate <=> 4-Hydroxybenzoate. 4-Hydroxybenzoate + Pyruvate <=> Chorismate (R01302, EC 4.1.3.40). Catalysed by chorismate lyase: CO695_02700.
2. 4-Hydroxybenzoate + all-trans-Polyprenyl diphosphate <=> 4-Hydroxy-3-polyprenylbenzoate. all-trans-Polyprenyl diphosphate + 4-Hydroxybenzoate <=> 4-Hydroxy-3-polyprenylbenzoate + Diphosphate (R05000, EC 2.5.1.39). Catalysed by 4-hydroxybenzoate polyprenyltransferase: ubiA (CO695_02695).
3. 4-Hydroxy-3-polyprenylbenzoate <=> 2-Polyprenylphenol. 2-Polyprenylphenol + CO2 <=> 4-Hydroxy-3-polyprenylbenzoate (R04985, EC 4.1.1.98). Catalysed by 4-hydroxy-3-polyprenylbenzoate decarboxylase: CO695_02005; flavin prenyltransferase: CO695_11695.
4. 2-Polyprenylphenol <=> 2-Polyprenyl-6-hydroxyphenol. 2-Polyprenylphenol + NADPH + H+ + Oxygen <=> 2-Polyprenyl-6-hydroxyphenol + NADP+ + H2O (R08768, EC 1.14.13.240). Catalysed by 2-polyprenylphenol 6-hydroxylase: CO695_10185.
5. 2-Polyprenyl-6-hydroxyphenol <=> 2-Polyprenyl-6-methoxyphenol. 2-Polyprenyl-6-hydroxyphenol + S-Adenosyl-L-methionine <=> 2-Polyprenyl-6-methoxyphenol + S-Adenosyl-L-homocysteine (R08769, EC 2.1.1.222). Catalysed by 2-polyprenyl-6-hydroxyphenyl methylase / 3-demethylubiquinone-9 3-methyltransferase: CO695_11915.
6. 2-Polyprenyl-6-methoxyphenol <=> 2-Methoxy-6-all-trans-polyprenyl-1,4-benzoquinol. 2-Polyprenyl-6-methoxyphenol + Oxygen <=> 2-Methoxy-6-all-trans-polyprenyl-1,4-benzoquinol + H2O (R12658, EC 1.14.13.-). Catalysed by 2-octaprenyl-6-methoxyphenol hydroxylase: CO695_10180.
7. 2-Methoxy-6-all-trans-polyprenyl-1,4-benzoquinol <=> 5-Methoxy-2-methyl-3-(all-trans-polyprenyl)benzene-1,4-diol. S-Adenosyl-L-methionine + 2-Methoxy-6-all-trans-polyprenyl-1,4-benzoquinol <=> S-Adenosyl-L-homocysteine + 5-Methoxy-2-methyl-3-(all-trans-polyprenyl)benzene-1,4-diol (R09737, EC 2.1.1.201). Catalysed by demethylmenaquinone methyltransferase / 2-methoxy-6-polyprenyl-1,4-benzoquinol methylase: CO695_02045.
8. 5-Methoxy-2-methyl-3-(all-trans-polyprenyl)benzene-1,4-diol <=> 3-Demethylubiquinol. 5-Methoxy-2-methyl-3-(all-trans-polyprenyl)benzene-1,4-diol + Reduced acceptor + Oxygen <=> 3-Demethylubiquinol + Acceptor + H2O (R12067, EC 1.14.99.60). Catalysed by 3-demethoxyubiquinol 3-hydroxylase: ubiF (CO695_18685).
9. 3-Demethylubiquinol <=> Ubiquinol. S-Adenosyl-L-methionine + 3-Demethylubiquinol <=> S-Adenosyl-L-homocysteine + Ubiquinol (R12657, EC 2.1.1.64). Catalysed by 2-polyprenyl-6-hydroxyphenyl methylase / 3-demethylubiquinone-9 3-methyltransferase: CO695_11915.

C5 isoprenoid biosynthesis, non-mevalonate pathway (module M00096, complete in this genome):
1. D-Glyceraldehyde 3-phosphate + Pyruvate <=> 1-Deoxy-D-xylulose 5-phosphate. Pyruvate + D-Glyceraldehyde 3-phosphate <=> 1-Deoxy-D-xylulose 5-phosphate + CO2 (R05636, EC 2.2.1.7). Catalysed by 1-deoxy-D-xylulose-5-phosphate synthase: CO695_01325.
2. 1-Deoxy-D-xylulose 5-phosphate <=> 2-C-Methyl-D-erythritol 4-phosphate. 2-C-Methyl-D-erythritol 4-phosphate + NADP+ <=> 1-Deoxy-D-xylulose 5-phosphate + NADPH + H+ (R05688, EC 1.1.1.267). Catalysed by 1-deoxy-D-xylulose-5-phosphate reductoisomerase: CO695_08715.
3. 2-C-Methyl-D-erythritol 4-phosphate <=> 4-(Cytidine 5'-diphospho)-2-C-methyl-D-erythritol. 2-C-Methyl-D-erythritol 4-phosphate + CTP <=> 4-(Cytidine 5'-diphospho)-2-C-methyl-D-erythritol + Diphosphate (R05633, EC 2.7.7.60). Catalysed by 2-C-methyl-D-erythritol 4-phosphate cytidylyltransferase: CO695_08940.
4. 4-(Cytidine 5'-diphospho)-2-C-methyl-D-erythritol <=> 2-Phospho-4-(cytidine 5'-diphospho)-2-C-methyl-D-erythritol. 4-(Cytidine 5'-diphospho)-2-C-methyl-D-erythritol + ATP <=> 2-Phospho-4-(cytidine 5'-diphospho)-2-C-methyl-D-erythritol + ADP (R05634, EC 2.7.1.148). Catalysed by 4-diphosphocytidyl-2-C-methyl-D-erythritol kinase: CO695_15430.
5. 2-Phospho-4-(cytidine 5'-diphospho)-2-C-methyl-D-erythritol <=> 2-C-Methyl-D-erythritol 2,4-cyclodiphosphate. 2-Phospho-4-(cytidine 5'-diphospho)-2-C-methyl-D-erythritol <=> 2-C-Methyl-D-erythritol 2,4-cyclodiphosphate + CMP (R05637, EC 4.6.1.12). Catalysed by 2-C-methyl-D-erythritol 2,4-cyclodiphosphate synthase: CO695_08945.
